Pathway: Cysteine and methionine metabolism - Geobacter sp. SVR
KEGG pathway gev00270
Organism: Geobacter sp. SVR (Prokaryotes > Bacteria > Thermodesulfobacteriota > Geobacter)
The steps and any description are KEGG's general ones. This genome's genes are matched to them by orthology.
Class: Metabolism > Amino acid metabolism

Cysteine and methionine are sulfur-containing amino acids. Cysteine is synthesized from serine through different pathways in different organism groups. In bacteria and plants, cysteine is converted from serine (via acetylserine) by transfer of hydrogen sulfide. In animals, methionine-derived homocysteine is used as sulfur source and its condensation product with serine (cystathionine) is converted to cysteine. Cysteine is metabolized to pyruvate in multiple routes. Methionine is an essential amino acid, which animals cannot synthesize. In bacteria and plants, methionine is synthesized from aspartate. S-Adenosylmethionine (SAM), synthesized from methionine and ATP, is a methyl group donor in many important transfer reactions including DNA methylation for regulation of gene expression. SAM may also be used to regenerate methionine in the methionine salvage pathway.

Cysteine biosynthesis, serine => cysteine (module M00021, complete in this genome):
1) L-Serine <=> O-Acetyl-L-serine. L-Serine + Acetyl-CoA <=> O-Acetyl-L-serine + CoA (R00586, EC 2.3.1.30). Catalysed by serine O-acetyltransferase: cysE-1 (GSVR_14370), cysE (GSVR_24350).
2) O-Acetyl-L-serine + Hydrogen sulfide => L-Cysteine. O-Acetyl-L-serine + Hydrogen sulfide <=> L-Cysteine + Acetate (R00897, EC 2.5.1.47). Catalysed by cysteine synthase: GSVR_16910, GSVR_24660.

Methionine biosynthesis, aspartate => homoserine => methionine (module M00017, partly present):
1) L-Aspartate => 4-Phospho-L-aspartate. ATP + L-Aspartate <=> ADP + 4-Phospho-L-aspartate (R00480, EC 2.7.2.4). Catalysed by aspartate kinase: GSVR_28220.
2) 4-Phospho-L-aspartate => L-Aspartate 4-semialdehyde. L-Aspartate 4-semialdehyde + Orthophosphate + NADP+ <=> 4-Phospho-L-aspartate + NADPH + H+ (R02291, EC 1.2.1.11). Catalysed by aspartate-semialdehyde dehydrogenase: asd (GSVR_42060).
3) L-Aspartate 4-semialdehyde <=> L-Homoserine. L-Homoserine + NAD+ <=> L-Aspartate 4-semialdehyde + NADH + H+ (R01773, EC 1.1.1.3). Catalysed by homoserine dehydrogenase: hom (GSVR_12750). Alternatively: L-Homoserine + NADP+ <=> L-Aspartate 4-semialdehyde + NADPH + H+ (R01775, EC 1.1.1.3). Catalysed by homoserine dehydrogenase: hom.
4) L-Homoserine <=> O-Succinyl-L-homoserine. Succinyl-CoA + L-Homoserine <=> CoA + O-Succinyl-L-homoserine (R01777, EC 2.3.1.46). Catalysed by homoserine O-acetyltransferase/O-succinyltransferase: metX (GSVR_40210).
5) O-Succinyl-L-homoserine => L-Cystathionine. Reaction R03260. No gene is listed for this step.
6) From the product of step 3: L-Homoserine => O-Phospho-L-homoserine. Reaction R01771. No gene is listed for this step.
7) O-Phospho-L-homoserine => L-Cystathionine. Reaction R13363. No gene is listed for this step.
8) L-Cystathionine => L-Homocysteine. L-Cystathionine + H2O <=> L-Homocysteine + Ammonia + Pyruvate (R01286, EC 4.4.1.13). Catalysed by cysteine-S-conjugate beta-lyase: metC-1 (GSVR_31660), metC-2 (GSVR_31690); cysteine-S-conjugate beta-lyase: GSVR_36080.
9) L-Homocysteine => L-Methionine. 5-Methyltetrahydrofolate + L-Homocysteine <=> Tetrahydrofolate + L-Methionine (R00946, EC 2.1.1.13). Catalysed by 5-methyltetrahydrofolate--homocysteine methyltransferase: GSVR_00540, metH (GSVR_31950); methionine synthase / methylenetetrahydrofolate reductase (NADH): metF-2 (GSVR_00620).

Methionine degradation (module M00035, partly present):
1) L-Methionine => S-Adenosyl-L-methionine. Orthophosphate + Diphosphate + S-Adenosyl-L-methionine <=> ATP + L-Methionine + H2O (R00177, EC 2.5.1.6). Catalysed by S-adenosylmethionine synthetase: metK (GSVR_42080).
2) S-Adenosyl-L-methionine => S-Adenosyl-L-homocysteine. Reaction R04858. No gene is listed for this step.
3) S-Adenosyl-L-homocysteine => L-Homocysteine. S-Adenosyl-L-homocysteine + H2O <=> Adenosine + L-Homocysteine (R00192, EC 3.13.2.1). Catalysed by adenosylhomocysteinase: ahcY (GSVR_03650).
4) L-Serine + L-Homocysteine => L-Cystathionine. Reaction R01290. No gene is listed for this step.

Further reactions:
* 5'-Methylthioadenosine => 5-Methylthio-D-ribose. 5'-Methylthioadenosine + H2O <=> Adenine + 5-Methylthio-D-ribose (R01401, EC 3.2.2.9). Catalysed by adenosylhomocysteine nucleosidase: GSVR_00410.
* 5'-Methylthioadenosine => S-Methyl-5-thio-D-ribose 1-phosphate. 5'-Methylthioadenosine + Orthophosphate <=> Adenine + S-Methyl-5-thio-D-ribose 1-phosphate (R01402, EC 2.4.2.28). Catalysed by 5'-methylthioadenosine phosphorylase: mtnP (GSVR_03830); purine-nucleoside/S-methyl-5'-thioadenosine phosphorylase / adenosine deaminase: GSVR_00640.
* S-Methyl-5-thio-D-ribose 1-phosphate <=> S-Methyl-5-thio-D-ribulose 1-phosphate (R04420, EC 5.3.1.23). Catalysed by methylthioribose-1-phosphate isomerase: mtnA (GSVR_39910).
* S-Adenosyl-L-homocysteine => S-Ribosyl-L-homocysteine. S-Adenosyl-L-homocysteine + H2O <=> S-Ribosyl-L-homocysteine + Adenine (R00194, EC 3.2.2.9). Catalysed by adenosylhomocysteine nucleosidase: GSVR_00410.
* Methanethiol => L-Methionine. O-Acetyl-L-homoserine + Methanethiol <=> L-Methionine + Acetate (R00651, EC 2.5.1.49). Catalysed by O-acetylhomoserine (thiol)-lyase: GSVR_16980, metY-1 (GSVR_23180).
* L-Homoserine => O-Acetyl-L-homoserine. Acetyl-CoA + L-Homoserine <=> CoA + O-Acetyl-L-homoserine (R01776, EC 2.3.1.31). Catalysed by homoserine O-acetyltransferase/O-succinyltransferase: metX.
* O-Acetyl-L-homoserine => L-Homocysteine. O-Acetyl-L-homoserine + Hydrogen sulfide <=> L-Homocysteine + Acetate (R01287, EC 2.5.1.49). Catalysed by O-acetylhomoserine (thiol)-lyase: GSVR_16980, metY-1.
* O-Acetyl-L-homoserine => L-Homocysteine. O-Acetyl-L-homoserine + Thiosulfate + Thioredoxin + H+ <=> L-Homocysteine + Sulfite + Thioredoxin disulfide + Acetate (R02026). Catalysed by O-acetylhomoserine (thiol)-lyase: GSVR_16980, metY-1.
* 2-Oxobutanoate <=> (S)-2-Aminobutanoate. (S)-2-Aminobutanoate + 2-Oxoglutarate <=> 2-Oxobutanoate + L-Glutamate (R10991, EC 2.6.1.42). Catalysed by branched-chain amino acid aminotransferase: ilvE (GSVR_29900).
* L-Cysteine <=> Pyruvate. L-Cysteine + H2O <=> Hydrogen sulfide + Pyruvate + Ammonia (R00782, EC 4.4.1.13). Catalysed by cysteine-S-conjugate beta-lyase: metC-1, metC-2; cysteine-S-conjugate beta-lyase: GSVR_36080.
* 3-Sulfino-L-alanine => 3-Sulfinylpyruvate. 3-Sulfino-L-alanine + 2-Oxoglutarate <=> 3-Sulfinylpyruvate + L-Glutamate (R02619, EC 2.6.1.1). Catalysed by aspartate aminotransferase: GSVR_14550.
* Mercaptopyruvate => 3-Mercaptolactate. 3-Mercaptolactate + NAD+ <=> Mercaptopyruvate + NADH + H+ (R03104, EC 1.1.1.27). Catalysed by L-lactate dehydrogenase: ldh_1 (GSVR_12020), ldh_2 (GSVR_23290).
* Mercaptopyruvate => Pyruvate. Mercaptopyruvate + Thioredoxin <=> Hydrogen sulfide + Pyruvate + Thioredoxin disulfide (R03105, EC 2.8.1.2). Catalysed by thiosulfate/3-mercaptopyruvate sulfurtransferase: GSVR_15430, rhdA (GSVR_15540), GSVR_15550, GSVR_24450.
* L-Cysteine <=> Mercaptopyruvate. L-Cysteine + 2-Oxoglutarate <=> Mercaptopyruvate + Glutamate (R00896, EC 2.6.1.1). Catalysed by aspartate aminotransferase: GSVR_14550.
* L-Cysteate <=> 3-Sulfopyruvate. L-Cysteate + 2-Oxoglutarate <=> 3-Sulfopyruvate + L-Glutamate (R02433, EC 2.6.1.1). Catalysed by aspartate aminotransferase: GSVR_14550.
* L-Cystine => Thiocysteine. L-Cystine + H2O <=> Pyruvate + Ammonia + Thiocysteine (R02408, EC 4.4.1.13). Catalysed by cysteine-S-conjugate beta-lyase: metC-1, metC-2; cysteine-S-conjugate beta-lyase: GSVR_36080.
* 3-Phosphonooxypyruvate <=> 3-Phospho-D-glycerate. 3-Phospho-D-glycerate + NAD+ <=> 3-Phosphonooxypyruvate + NADH + H+ (R01513, EC 1.1.1.95). Catalysed by D-3-phosphoglycerate dehydrogenase / 2-oxoglutarate reductase: serA (GSVR_24980).
* O-Phospho-L-serine => L-Cysteine. O-Phospho-L-serine + Hydrogen sulfide <=> L-Cysteine + Orthophosphate (R07274, EC 2.5.1.47). Catalysed by cysteine synthase: GSVR_16910, GSVR_24660.
* (2R)-3-Sulfolactate <=> 3-Sulfopyruvate. (2R)-3-Sulfolactate + NAD+ <=> 3-Sulfopyruvate + NADH + H+ (R07136, EC 1.1.1.37). Catalysed by malate dehydrogenase: mdh (GSVR_20100).

Other genes on the map:
* cysK (GSVR_24400): (GenBank) cysteine synthase

Modules complete in this genome:
* Cysteine biosynthesis, serine => cysteine (M00021)
